Fatty acid elongation in an organism or community that the file does not name
Subsystem of bin22.fa_assembly.RAST.mdl (vicru93/Community-scale-metabolic-modelling-in-AD), a genome-scale metabolic model of an organism or community that the file does not name. It holds 7 reactions and 2 genes.
The model file names no subsystems; reactions are grouped by the subsystem or pathway that their identifiers have in BiGG, VMH, KEGG or MetaCyc, so a group may be only a fragment of its pathway.

1. (S)-Hydroxydecanoyl-CoA hydro-lyase, EC 4.2.1.17, 4.2.1.74
   (S)-Hydroxydecanoyl-CoA <-> H2O + (2E)-Decenoyl-CoA  (cytosol)
   Genes: bin22.fa_assembly.RAST.CDS.409 and bin22.fa_assembly.RAST.CDS.409_mRNA

2. (S)-3-Hydroxydodecanoyl-CoA hydro-lyase, EC 4.2.1.17, 4.2.1.74
   (S)-3-Hydroxydodecanoyl-CoA <-> H2O + (2E)-Dodecenoyl-CoA  (cytosol)
   Genes: bin22.fa_assembly.RAST.CDS.409 and bin22.fa_assembly.RAST.CDS.409_mRNA

3. (S)-3-Hydroxyhexadecanoyl-CoA hydro-lyase, EC 4.2.1.17, 4.2.1.74
   (S)-3-Hydroxyhexadecanoyl-CoA <-> H2O + (2E)-Hexadecenoyl-CoA  (cytosol)
   Genes: bin22.fa_assembly.RAST.CDS.409 and bin22.fa_assembly.RAST.CDS.409_mRNA

4. (S)-Hydroxyoctanoyl-CoA hydro-lyase, EC 4.2.1.17, 4.2.1.74
   (S)-Hydroxyoctanoyl-CoA <-> H2O + (2E)-Octenoyl-CoA  (cytosol)
   Genes: bin22.fa_assembly.RAST.CDS.409 and bin22.fa_assembly.RAST.CDS.409_mRNA

5. (S)-3-Hydroxytetradecanoyl-CoA hydro-lyase, EC 4.2.1.17, 4.2.1.74
   (S)-3-Hydroxytetradecanoyl-CoA <-> H2O + (2E)-Tetradecenoyl-CoA  (cytosol)
   Genes: bin22.fa_assembly.RAST.CDS.409 and bin22.fa_assembly.RAST.CDS.409_mRNA

6. (S)-Hydroxyhexanoyl-CoA hydro-lyase, EC 4.2.1.17, 4.2.1.74, 4.2.1.-
   (S)-Hydroxyhexanoyl-CoA <-> H2O + (2E)-Hexenoyl-CoA  (cytosol)
   Genes: bin22.fa_assembly.RAST.CDS.409 and bin22.fa_assembly.RAST.CDS.409_mRNA

7. b-ketoacyl synthetase (palmitate, n-C16:0)
   14 NADPH + Acetyl-CoA + 20 H+ + 7 Malonyl-CoA -> 6 H2O + 14 NADP + 8 CoA + 7 CO2 + Palmitate  (cytosol)